AGORA2 Cronobacter sakazakii 2151: Zeatin biosynthesis
Organism: Cronobacter sakazakii 2151
3 reactions and 4 genes.

- ATP + Dimethylallyl diphosphate + H+ ⇌ Isopentenyladenosine-5-triphosphate + Diphosphate in the cytosol. 2-Isopentenyl-diphosphate:ATP delta2-isopentenyltransferase, encoded by UOI_RS0104370 or WP_004385064.1.
- O-Acetyl-L-serine + trans-Zeatin ⇌ Acetate + H+ + Lupinate in the cytosol. O-Acetyl-L-serine acetate-lyase (adding N6-substituted adenine), encoded by WP_004386745.1 or WP_004387811.1.
- ADP + Dimethylallyl diphosphate + H+ ⇌ Isopnetenyladenosine-5-diphosphate + Diphosphate in the cytosol. 2-Isopentenyl-diphosphate:ADP delta2-isopentenyltransferase, encoded by UOI_RS0104370 or WP_004385064.1.